One subsystem of Lactobacillus intestinalis DSM 6629 (Tjmoutinho/Lactobacillus), a genome-scale metabolic model of Lactobacillus intestinalis DSM 6629: 92 reactions and 62 genes.
The model file names no subsystems; reactions are grouped by the subsystem or pathway that their identifiers have in BiGG, VMH, KEGG or MetaCyc, so a group may be only a fragment of its pathway.

- 2 H+ [cytosol] + H2 [cytosol] + Ubiquinone-8 [cytosol] => 2 H+ [extracellular] + Ubiquinol-8 [cytosol]. hydrogenase (ubiquinone-8: 2 protons) (EC 1.18.99.1), encoded by 1423761_._3_._peg_._1175.
- H2O [cytosol] + ATP [cytosol] + L-methionine R-oxide [extracellular] => ADP [cytosol] + Phosphate [cytosol] + H+ [cytosol] + L-methionine R-oxide [cytosol]. L-methionine R-oxide transport via ABC system, encoded by 1423761_._3_._peg_._26 and 1423761_._3_._peg_._28.
- H2O [cytosol] + ATP [cytosol] + Pb [cytosol] => ADP [cytosol] + Phosphate [cytosol] + H+ [cytosol] + Pb [extracellular]. Lead (Pb+2) ABC transporter, encoded by 1423761_._3_._peg_._1315 or 1423761_._3_._peg_._1426.
- Glycine [extracellular] + H+ [extracellular] <=> Glycine [cytosol] + H+ [cytosol]. glycine transport in/out via proton symport (EC 2.A.3.1.-), encoded by 1423761_._3_._peg_._1054 or 1423761_._3_._peg_._1262.
- H2O [cytosol] + ATP [cytosol] + L-alanylglycine [extracellular] => ADP [cytosol] + Phosphate [cytosol] + H+ [cytosol] + L-alanylglycine [cytosol]. oligopeptide-transporting ATPase (EC 3.6.3.23, 3.A.1.5.-), encoded by (1423761_._3_._peg_._1008 or 1423761_._3_._peg_._1009 or 1423761_._3_._peg_._1535) or (1423761_._3_._peg_._1011 or 1423761_._3_._peg_._1533) or (1423761_._3_._peg_._1007 or 1423761_._3_._peg_._1534) or (1423761_._3_._peg_._1012 or 1423761_._3_._peg_._1312 or 1423761_._3_._peg_._1529 or 1423761_._3_._peg_._1530 or 1423761_._3_._peg_._1583 or 1423761_._3_._peg_._382 or 1423761_._3_._peg_._818).
- H2O [cytosol] + ATP [cytosol] + ala-L-Thr-L [extracellular] => ADP [cytosol] + Phosphate [cytosol] + H+ [cytosol] + ala-L-Thr-L [cytosol]. Dipeptide transport via ABC system (ala-thr) (EC 3.A.1.5.-), encoded by (1423761_._3_._peg_._1008 or 1423761_._3_._peg_._1009 or 1423761_._3_._peg_._1535) or (1423761_._3_._peg_._1011 or 1423761_._3_._peg_._1533) or (1423761_._3_._peg_._1007 or 1423761_._3_._peg_._1534) or (1423761_._3_._peg_._1012 or 1423761_._3_._peg_._1312 or 1423761_._3_._peg_._1529 or 1423761_._3_._peg_._1530 or 1423761_._3_._peg_._1583 or 1423761_._3_._peg_._382 or 1423761_._3_._peg_._818).
- H2O [cytosol] + ATP [cytosol] + ala-L-glu-L [extracellular] => ADP [cytosol] + Phosphate [cytosol] + H+ [cytosol] + ala-L-glu-L [cytosol]. Dipeptide transport via ABC system (ala-glu) (EC 3.A.1.5.-), encoded by (1423761_._3_._peg_._1008 or 1423761_._3_._peg_._1009 or 1423761_._3_._peg_._1535) or (1423761_._3_._peg_._1011 or 1423761_._3_._peg_._1533) or (1423761_._3_._peg_._1007 or 1423761_._3_._peg_._1534) or (1423761_._3_._peg_._1012 or 1423761_._3_._peg_._1312 or 1423761_._3_._peg_._1529 or 1423761_._3_._peg_._1530 or 1423761_._3_._peg_._1583 or 1423761_._3_._peg_._382 or 1423761_._3_._peg_._818).
- Phosphoenolpyruvate [cytosol] + Salicin [extracellular] <=> Pyruvate [cytosol] + Salicin-6P [cytosol]. salicin transport via PEP:Pyr PTS, encoded by 1423761_._3_._peg_._1738.
- Phosphoenolpyruvate [cytosol] + GLUM [extracellular] <=> Pyruvate [cytosol] + D-Glucosamine phosphate [cytosol]. D-glucosamine transport via PEP:Pyr PTS, encoded by 1423761_._3_._peg_._1738.
- Phosphoenolpyruvate [cytosol] + D-Fructose [extracellular] <=> Pyruvate [cytosol] + D-fructose-1-phosphate [cytosol]. D-fructose transport via PEP:Pyr PTS, encoded by 1423761_._3_._peg_._1184 and 1423761_._3_._peg_._1184 and 1423761_._3_._peg_._1184 and 1423761_._3_._peg_._1738.
- Phosphoenolpyruvate [cytosol] + D-Mannitol [extracellular] <=> Pyruvate [cytosol] + D-mannitol-1-phosphate [cytosol]. mannitol transport via PEP:Pyr PTS, encoded by 1423761_._3_._peg_._1738 and 1423761_._3_._peg_._1834 and 1423761_._3_._peg_._1834 and 1423761_._3_._peg_._1835.
- Phosphoenolpyruvate [cytosol] + Maltose [extracellular] <=> Pyruvate [cytosol] + maltose-6-phosphate [cytosol]. maltose transport via PEP:Pyr PTS, encoded by 1423761_._3_._peg_._1738.
- Phosphoenolpyruvate [cytosol] + Sucrose [extracellular] <=> Pyruvate [cytosol] + 6-Phosphosucrose [cytosol]. sucrose transport via PEP:Pyr PTS, encoded by 1423761_._3_._peg_._1419 and 1423761_._3_._peg_._1419 and 1423761_._3_._peg_._1738.
- Phosphoenolpyruvate [cytosol] + Dulcose [extracellular] <=> Pyruvate [cytosol] + Galactitol 1-phosphate [cytosol]. Galactitol transport via PEP:Pyr PTS, encoded by 1423761_._3_._peg_._1738 and 1423761_._3_._peg_._815.
- Phosphoenolpyruvate [cytosol] + N-Acetyl-D-glucosamine [extracellular] <=> Pyruvate [cytosol] + N-Acetyl-D-glucosamine 6-phosphate [cytosol]. N-Acetyl-D-glucosamine transport via PEP:Pyr PTS, encoded by 1423761_._3_._peg_._1738.
- Phosphoenolpyruvate [cytosol] + Ursin [extracellular] <=> Pyruvate [cytosol] + Arbutin-6P [cytosol]. arbutin transport via PEP:Pyr PTS, encoded by 1423761_._3_._peg_._1738.
- Phosphoenolpyruvate [cytosol] + Sorbitol [extracellular] <=> Pyruvate [cytosol] + Sorbitol 6-phosphate [cytosol]. D-sorbitol transport via PEP:Pyr PTS, encoded by 1423761_._3_._peg_._1738.
- Phosphoenolpyruvate [cytosol] + D-Mannose [extracellular] <=> Pyruvate [cytosol] + D-mannose-6-phosphate [cytosol]. D-mannose transport via PEP:Pyr PTS, encoded by 1423761_._3_._peg_._1049 or (1423761_._3_._peg_._1047 and 1423761_._3_._peg_._1047 and 1423761_._3_._peg_._1048 and 1423761_._3_._peg_._1738).
- D-Glucose [extracellular] + Phosphoenolpyruvate [cytosol] <=> Pyruvate [cytosol] + D-glucose-6-phosphate [cytosol]. D-glucose transport via PEP:Pyr PTS, encoded by 1423761_._3_._peg_._1738.
- Phosphoenolpyruvate [cytosol] + TRHL [extracellular] <=> Pyruvate [cytosol] + Trehalose 6-phosphate [cytosol]. trehalose transport via PEP:Pyr PTS, encoded by 1423761_._3_._peg_._1738.
- Phosphoenolpyruvate [cytosol] + CELB [extracellular] <=> Pyruvate [cytosol] + cellobiose 6-phoshate [cytosol]. cellobiose transport via PEP:Pyr PTS, encoded by (1423761_._3_._peg_._187 or 1423761_._3_._peg_._854) or 1423761_._3_._peg_._729.
- H2O [cytosol] + ATP [cytosol] + Cd2+ [cytosol] => ADP [cytosol] + Phosphate [cytosol] + H+ [cytosol] + Cd2+ [extracellular]. Cadmium-translocating P-type ATPase (EC 3.6.3.3, 3.6.3.46, 3.A.3.-.-), encoded by 1423761_._3_._peg_._1315 or 1423761_._3_._peg_._1426.
- H2O [cytosol] + ATP [cytosol] + Glycerol-3-phosphate [extracellular] => ADP [cytosol] + Phosphate [cytosol] + H+ [cytosol] + Glycerol-3-phosphate [cytosol]. ATP phosphohydrolase (glycerol-3-phosphate-importing) (EC 3.6.3.20, 7.6.2.j), encoded by 1423761_._3_._peg_._616 or 1423761_._3_._peg_._618.
- H+ [extracellular] + Glycerol-3-phosphate [extracellular] <=> H+ [cytosol] + Glycerol-3-phosphate [cytosol]. glycerol-3-phosphate transport in via proton symport, encoded by 1423761_._3_._peg_._1544.
- H2O [cytosol] => H2O [extracellular]. H2Ot5, no gene assigned.
- H2O [cytosol] + ATP [cytosol] + Cys-Gly [extracellular] => ADP [cytosol] + Phosphate [cytosol] + H+ [cytosol] + Cys-Gly [cytosol]. oligopeptide-transporting ATPase (EC 3.6.3.23, 3.A.1.5.-), encoded by (1423761_._3_._peg_._1008 or 1423761_._3_._peg_._1009 or 1423761_._3_._peg_._1535) or (1423761_._3_._peg_._1011 or 1423761_._3_._peg_._1533) or (1423761_._3_._peg_._1007 or 1423761_._3_._peg_._1534) or (1423761_._3_._peg_._1012 or 1423761_._3_._peg_._1312 or 1423761_._3_._peg_._1529 or 1423761_._3_._peg_._1530 or 1423761_._3_._peg_._1583 or 1423761_._3_._peg_._382 or 1423761_._3_._peg_._818).
- NH3 [extracellular] <=> NH3 [cytosol]. Ammonia transport via diffusion, encoded by 1423761_._3_._peg_._1515 or 1423761_._3_._peg_._1516 or 1423761_._3_._peg_._1517 or 1423761_._3_._peg_._1518.
- H2O [cytosol] + ATP [cytosol] + Gly-Met [extracellular] => ADP [cytosol] + Phosphate [cytosol] + H+ [cytosol] + Gly-Met [cytosol]. oligopeptide-transporting ATPase (EC 3.6.3.23, 3.A.1.5.-), encoded by (1423761_._3_._peg_._1008 or 1423761_._3_._peg_._1009 or 1423761_._3_._peg_._1535) or (1423761_._3_._peg_._1011 or 1423761_._3_._peg_._1533) or (1423761_._3_._peg_._1007 or 1423761_._3_._peg_._1534) or (1423761_._3_._peg_._1012 or 1423761_._3_._peg_._1312 or 1423761_._3_._peg_._1529 or 1423761_._3_._peg_._1530 or 1423761_._3_._peg_._1583 or 1423761_._3_._peg_._382 or 1423761_._3_._peg_._818).
- H2O [cytosol] + ATP [cytosol] + Phosphate [extracellular] <=> ADP [cytosol] + 2 Phosphate [cytosol] + H+ [cytosol]. phosphate-transporting ATPase (EC 3.6.3.27, 3.A.1.7.-, 7.3.2.1), encoded by (1423761_._3_._peg_._1474 or 1423761_._3_._peg_._1475) and 1423761_._3_._peg_._1476 and 1423761_._3_._peg_._1477 and 1423761_._3_._peg_._1478.
- H2O [cytosol] + ATP [cytosol] + L-Methionine [extracellular] => ADP [cytosol] + Phosphate [cytosol] + L-Methionine [cytosol] + H+ [cytosol]. nonpolar-amino-acid-transporting ATPase (EC 3.6.3.22), encoded by 1423761_._3_._peg_._26 and 1423761_._3_._peg_._28.
- 0.5 O2 [cytosol] + 2.5 H+ [cytosol] + Ubiquinol-8 [cytosol] => H2O [cytosol] + 2.5 H+ [extracellular] + Ubiquinone-8 [cytosol]. cytochrome oxidase bo3 (ubiquinol-8: 2.5 protons), encoded by 1423761_._3_._peg_._1174 and 1423761_._3_._peg_._1175.
- H2O [cytosol] + ATP [cytosol] + Zn2+ [extracellular] => ADP [cytosol] + Phosphate [cytosol] + Zn2+ [cytosol] + H+ [cytosol]. zinc transport via ABC system (EC 3.A.1.15.-, 7.2.2.s), encoded by 1423761_._3_._peg_._1181.
- H2O [cytosol] + ATP [cytosol] + ala-L-asp-L [extracellular] => ADP [cytosol] + Phosphate [cytosol] + H+ [cytosol] + ala-L-asp-L [cytosol]. oligopeptide-transporting ATPase (EC 3.6.3.23, 3.A.1.5.-), encoded by (1423761_._3_._peg_._1008 or 1423761_._3_._peg_._1009 or 1423761_._3_._peg_._1535) or (1423761_._3_._peg_._1011 or 1423761_._3_._peg_._1533) or (1423761_._3_._peg_._1007 or 1423761_._3_._peg_._1534) or (1423761_._3_._peg_._1012 or 1423761_._3_._peg_._1312 or 1423761_._3_._peg_._1529 or 1423761_._3_._peg_._1530 or 1423761_._3_._peg_._1583 or 1423761_._3_._peg_._382 or 1423761_._3_._peg_._818).
- H2O [cytosol] + ATP [cytosol] + Gly-Phe [extracellular] => ADP [cytosol] + Phosphate [cytosol] + H+ [cytosol] + Gly-Phe [cytosol]. Gly-Phe ABC transporters (EC 3.A.1.5.-), encoded by (1423761_._3_._peg_._1008 or 1423761_._3_._peg_._1009 or 1423761_._3_._peg_._1535) or (1423761_._3_._peg_._1011 or 1423761_._3_._peg_._1533) or (1423761_._3_._peg_._1007 or 1423761_._3_._peg_._1534) or (1423761_._3_._peg_._1012 or 1423761_._3_._peg_._1312 or 1423761_._3_._peg_._1529 or 1423761_._3_._peg_._1530 or 1423761_._3_._peg_._1583 or 1423761_._3_._peg_._382 or 1423761_._3_._peg_._818).
- H+ [extracellular] + D-Serine [extracellular] <=> H+ [cytosol] + D-Serine [cytosol]. D-serine transport via proton symport (EC 2.A.3.1.-), encoded by 1423761_._3_._peg_._1054 or 1423761_._3_._peg_._1262.
- L-Glutamate [extracellular] + GABA [cytosol] <=> L-Glutamate [cytosol] + GABA [extracellular]. 4-aminobutyrate/glutamate antiport, encoded by 1423761_._3_._peg_._534.
- L-Serine [extracellular] + H+ [extracellular] <=> L-Serine [cytosol] + H+ [cytosol]. SERt2 (EC 2.A.42.-.-), encoded by 1423761_._3_._peg_._1054 or 1423761_._3_._peg_._1262.
- H2O [cytosol] + ATP [cytosol] + D-Methionine [extracellular] => ADP [cytosol] + Phosphate [cytosol] + H+ [cytosol] + D-Methionine [cytosol]. D-methionine transport via ABC system (EC 7.4.2.j), encoded by 1423761_._3_._peg_._26 and 1423761_._3_._peg_._28.
- H2O [cytosol] + ATP [cytosol] + Gly-Cys [extracellular] => ADP [cytosol] + Phosphate [cytosol] + H+ [cytosol] + Gly-Cys [cytosol]. Gly-Cys ABC transporters (EC 3.A.1.5.-), encoded by (1423761_._3_._peg_._1008 or 1423761_._3_._peg_._1009 or 1423761_._3_._peg_._1535) or (1423761_._3_._peg_._1011 or 1423761_._3_._peg_._1533) or (1423761_._3_._peg_._1007 or 1423761_._3_._peg_._1534) or (1423761_._3_._peg_._1012 or 1423761_._3_._peg_._1312 or 1423761_._3_._peg_._1529 or 1423761_._3_._peg_._1530 or 1423761_._3_._peg_._1583 or 1423761_._3_._peg_._382 or 1423761_._3_._peg_._818).
- H+ [extracellular] + XAN [extracellular] <=> H+ [cytosol] + XAN [cytosol]. Xanthine ion-coupled transport (EC 2.A.40.-.-), encoded by 1423761_._3_._peg_._362 or 1423761_._3_._peg_._363.
- H2O [cytosol] + ATP [cytosol] + Gly-Gln [extracellular] => ADP [cytosol] + Phosphate [cytosol] + H+ [cytosol] + Gly-Gln [cytosol]. oligopeptide-transporting ATPase (EC 3.6.3.23, 3.A.1.5.-), encoded by (1423761_._3_._peg_._1008 or 1423761_._3_._peg_._1009 or 1423761_._3_._peg_._1535) or (1423761_._3_._peg_._1011 or 1423761_._3_._peg_._1533) or (1423761_._3_._peg_._1007 or 1423761_._3_._peg_._1534) or (1423761_._3_._peg_._1012 or 1423761_._3_._peg_._1312 or 1423761_._3_._peg_._1529 or 1423761_._3_._peg_._1530 or 1423761_._3_._peg_._1583 or 1423761_._3_._peg_._382 or 1423761_._3_._peg_._818).
- H+ [extracellular] + Riboflavin [extracellular] <=> H+ [cytosol] + Riboflavin [cytosol]. riboflavin transport in via proton symport, encoded by 1423761_._3_._peg_._158.
- H+ [extracellular] + D-Alanine [extracellular] <=> H+ [cytosol] + D-Alanine [cytosol]. D-alanine transport via proton symport (EC 2.A.3.1.-), encoded by (1423761_._3_._peg_._1054 or 1423761_._3_._peg_._1262) or (1423761_._3_._peg_._1054 or 1423761_._3_._peg_._1262).
- H2O [cytosol] + ATP [cytosol] + Gly-Tyr [extracellular] => ADP [cytosol] + Phosphate [cytosol] + H+ [cytosol] + Gly-Tyr [cytosol]. Gly-Try ABC transporters (EC 3.A.1.5.-), encoded by (1423761_._3_._peg_._1008 or 1423761_._3_._peg_._1009 or 1423761_._3_._peg_._1535) or (1423761_._3_._peg_._1011 or 1423761_._3_._peg_._1533) or (1423761_._3_._peg_._1007 or 1423761_._3_._peg_._1534) or (1423761_._3_._peg_._1012 or 1423761_._3_._peg_._1312 or 1423761_._3_._peg_._1529 or 1423761_._3_._peg_._1530 or 1423761_._3_._peg_._1583 or 1423761_._3_._peg_._382 or 1423761_._3_._peg_._818).
- H2O [cytosol] + ATP [cytosol] + fe3 [extracellular] => ADP [cytosol] + Phosphate [cytosol] + H+ [cytosol] + fe3 [cytosol]. ATP phosphohydrolase (ferric-ion-transporting) (EC 3.6.3.30, 7.2.2.e), no gene assigned.
- H+ [cytosol] + Na+ [extracellular] <=> H+ [extracellular] + Na+ [cytosol]. Proton sodium antiport, encoded by 1423761_._3_._peg_._1287 or 1423761_._3_._peg_._1287.
- Co2+ [cytosol] <=> Co2+ [extracellular]. cobalt transport in/out via permease (no H+), encoded by 1423761_._3_._peg_._621.
- H2O [cytosol] + ATP [cytosol] + L-Methionine S-oxide [extracellular] => ADP [cytosol] + Phosphate [cytosol] + H+ [cytosol] + L-Methionine S-oxide [cytosol]. L-methionine S-oxide transport via ABC system, encoded by 1423761_._3_._peg_._26 and 1423761_._3_._peg_._28.
- H2O [cytosol] + ATP [cytosol] + Hg2+ [cytosol] => ADP [cytosol] + Phosphate [cytosol] + H+ [cytosol] + Hg2+ [extracellular]. Mercury (Hg+2) ABC transporter, encoded by 1423761_._3_._peg_._1315 or 1423761_._3_._peg_._1426.
- H2O [cytosol] + ATP [cytosol] + Ala-Leu [extracellular] => ADP [cytosol] + Phosphate [cytosol] + H+ [cytosol] + Ala-Leu [cytosol]. oligopeptide-transporting ATPase (EC 3.6.3.23, 3.A.1.5.-), encoded by (1423761_._3_._peg_._1008 or 1423761_._3_._peg_._1009 or 1423761_._3_._peg_._1535) or (1423761_._3_._peg_._1011 or 1423761_._3_._peg_._1533) or (1423761_._3_._peg_._1007 or 1423761_._3_._peg_._1534) or (1423761_._3_._peg_._1012 or 1423761_._3_._peg_._1312 or 1423761_._3_._peg_._1529 or 1423761_._3_._peg_._1530 or 1423761_._3_._peg_._1583 or 1423761_._3_._peg_._382 or 1423761_._3_._peg_._818).
- H2O [cytosol] + ATP [cytosol] + gly-asp-L [extracellular] => ADP [cytosol] + Phosphate [cytosol] + H+ [cytosol] + gly-asp-L [cytosol]. oligopeptide-transporting ATPase (EC 3.6.3.23), encoded by (1423761_._3_._peg_._1008 or 1423761_._3_._peg_._1009 or 1423761_._3_._peg_._1535) or (1423761_._3_._peg_._1011 or 1423761_._3_._peg_._1533) or (1423761_._3_._peg_._1007 or 1423761_._3_._peg_._1534) or (1423761_._3_._peg_._1012 or 1423761_._3_._peg_._1312 or 1423761_._3_._peg_._1529 or 1423761_._3_._peg_._1530 or 1423761_._3_._peg_._1583 or 1423761_._3_._peg_._382 or 1423761_._3_._peg_._818).
- 0.5 O2 [cytosol] + 2 H+ [cytosol] + Menaquinol 8 [cytosol] => H2O [cytosol] + 2 H+ [extracellular] + Menaquinone 8 [cytosol]. cytochrome oxidase bd (menaquinol-8: 2 protons), encoded by 1423761_._3_._peg_._1175 or 1423761_._3_._peg_._1174.
- H2O [cytosol] + ATP [cytosol] + D-Ribose [extracellular] => ADP [cytosol] + Phosphate [cytosol] + H+ [cytosol] + D-Ribose [cytosol]. monosaccharide-transporting ATPase (EC 3.6.3.17), encoded by 1423761_._3_._peg_._974.
- H+ [extracellular] + HYXN [extracellular] <=> H+ [cytosol] + HYXN [cytosol]. Hypoxanthine ion-coupled transport, encoded by 1423761_._3_._peg_._1306 or 1423761_._3_._peg_._1308 or 1423761_._3_._peg_._1311.
- H2O [cytosol] + ATP [cytosol] + gly-pro-L [extracellular] => ADP [cytosol] + Phosphate [cytosol] + H+ [cytosol] + gly-pro-L [cytosol]. Dipeptide transport via ABC system (gly-pro-L) (EC 3.A.1.5.-), encoded by (1423761_._3_._peg_._1008 or 1423761_._3_._peg_._1009 or 1423761_._3_._peg_._1535) or (1423761_._3_._peg_._1011 or 1423761_._3_._peg_._1533) or (1423761_._3_._peg_._1007 or 1423761_._3_._peg_._1534) or (1423761_._3_._peg_._1012 or 1423761_._3_._peg_._1312 or 1423761_._3_._peg_._1529 or 1423761_._3_._peg_._1530 or 1423761_._3_._peg_._1583 or 1423761_._3_._peg_._382 or 1423761_._3_._peg_._818).
- H2O [cytosol] + ATP [cytosol] + Gly-Leu [extracellular] => ADP [cytosol] + Phosphate [cytosol] + H+ [cytosol] + Gly-Leu [cytosol]. Gly-Leu ABC transporters (EC 3.A.1.5.-), encoded by (1423761_._3_._peg_._1008 or 1423761_._3_._peg_._1009 or 1423761_._3_._peg_._1535) or (1423761_._3_._peg_._1011 or 1423761_._3_._peg_._1533) or (1423761_._3_._peg_._1007 or 1423761_._3_._peg_._1534) or (1423761_._3_._peg_._1012 or 1423761_._3_._peg_._1312 or 1423761_._3_._peg_._1529 or 1423761_._3_._peg_._1530 or 1423761_._3_._peg_._1583 or 1423761_._3_._peg_._382 or 1423761_._3_._peg_._818).
- O2 [extracellular] <=> O2 [cytosol]. O2 transport via diffusion, no gene assigned.
- H2O [cytosol] + ATP [cytosol] + gly-glu-L [extracellular] => ADP [cytosol] + Phosphate [cytosol] + H+ [cytosol] + gly-glu-L [cytosol]. Dipeptide transport via ABC system (gly-glu), encoded by (1423761_._3_._peg_._1008 or 1423761_._3_._peg_._1009 or 1423761_._3_._peg_._1535) or (1423761_._3_._peg_._1011 or 1423761_._3_._peg_._1533) or (1423761_._3_._peg_._1007 or 1423761_._3_._peg_._1534) or (1423761_._3_._peg_._1012 or 1423761_._3_._peg_._1312 or 1423761_._3_._peg_._1529 or 1423761_._3_._peg_._1530 or 1423761_._3_._peg_._1583 or 1423761_._3_._peg_._382 or 1423761_._3_._peg_._818).
- H2O [cytosol] + ATP [cytosol] + Ala-Gln [extracellular] => ADP [cytosol] + Phosphate [cytosol] + H+ [cytosol] + Ala-Gln [cytosol]. oligopeptide-transporting ATPase (EC 3.6.3.23, 3.A.1.5.-), encoded by (1423761_._3_._peg_._1008 or 1423761_._3_._peg_._1009 or 1423761_._3_._peg_._1535) or (1423761_._3_._peg_._1011 or 1423761_._3_._peg_._1533) or (1423761_._3_._peg_._1007 or 1423761_._3_._peg_._1534) or (1423761_._3_._peg_._1012 or 1423761_._3_._peg_._1312 or 1423761_._3_._peg_._1529 or 1423761_._3_._peg_._1530 or 1423761_._3_._peg_._1583 or 1423761_._3_._peg_._382 or 1423761_._3_._peg_._818).
- H+ [extracellular] + Uracil [extracellular] <=> H+ [cytosol] + Uracil [cytosol]. Uracil permease (EC 2.A.40.-.-), encoded by 1423761_._3_._peg_._1714.
- H2O [cytosol] + ATP [cytosol] + L-Glutamine [extracellular] => ADP [cytosol] + Phosphate [cytosol] + L-Glutamine [cytosol] + H+ [cytosol]. ATP phosphohydrolase (polar-amino-acid-importing) (EC 3.6.3.21, 7.4.2.1), encoded by 1423761_._3_._peg_._1727.
- H2O [cytosol] + ATP [cytosol] + met-L-ala-L [extracellular] => ADP [cytosol] + Phosphate [cytosol] + H+ [cytosol] + met-L-ala-L [cytosol]. Dipeptide transport via ABC system (met-ala) (EC 3.A.1.5.-), encoded by (1423761_._3_._peg_._1008 or 1423761_._3_._peg_._1009 or 1423761_._3_._peg_._1535) or (1423761_._3_._peg_._1011 or 1423761_._3_._peg_._1533) or (1423761_._3_._peg_._1007 or 1423761_._3_._peg_._1534) or (1423761_._3_._peg_._1012 or 1423761_._3_._peg_._1312 or 1423761_._3_._peg_._1529 or 1423761_._3_._peg_._1530 or 1423761_._3_._peg_._1583 or 1423761_._3_._peg_._382 or 1423761_._3_._peg_._818).
- H2O [cytosol] + ATP [cytosol] + gly-asn-L [extracellular] => ADP [cytosol] + Phosphate [cytosol] + H+ [cytosol] + gly-asn-L [cytosol]. Dipeptide transport via ABC system (gly-asn) (EC 3.A.1.5.-), encoded by (1423761_._3_._peg_._1008 or 1423761_._3_._peg_._1009 or 1423761_._3_._peg_._1535) or (1423761_._3_._peg_._1011 or 1423761_._3_._peg_._1533) or (1423761_._3_._peg_._1007 or 1423761_._3_._peg_._1534) or (1423761_._3_._peg_._1012 or 1423761_._3_._peg_._1312 or 1423761_._3_._peg_._1529 or 1423761_._3_._peg_._1530 or 1423761_._3_._peg_._1583 or 1423761_._3_._peg_._382 or 1423761_._3_._peg_._818).
- K+ [extracellular] <=> K+ [cytosol]. Potassium uptake (EC 1.A.1.-.-), encoded by 1423761_._3_._peg_._1141.
- H2O [cytosol] + ATP [cytosol] + Ala-His [extracellular] => ADP [cytosol] + Phosphate [cytosol] + H+ [cytosol] + Ala-His [cytosol]. oligopeptide-transporting ATPase (EC 3.6.3.23, 3.A.1.5.-), encoded by (1423761_._3_._peg_._1008 or 1423761_._3_._peg_._1009 or 1423761_._3_._peg_._1535) or (1423761_._3_._peg_._1011 or 1423761_._3_._peg_._1533) or (1423761_._3_._peg_._1007 or 1423761_._3_._peg_._1534) or (1423761_._3_._peg_._1012 or 1423761_._3_._peg_._1312 or 1423761_._3_._peg_._1529 or 1423761_._3_._peg_._1530 or 1423761_._3_._peg_._1583 or 1423761_._3_._peg_._382 or 1423761_._3_._peg_._818).
- H2O [cytosol] + ATP [cytosol] + Thiamin [extracellular] => ADP [cytosol] + Phosphate [cytosol] + H+ [cytosol] + Thiamin [cytosol]. thiamine transport via ABC system (EC 7.6.2.p), encoded by 1423761_._3_._peg_._263 and 1423761_._3_._peg_._264.
- CO2 [extracellular] <=> CO2 [cytosol]. CO2 transporter via diffusion, no gene assigned.
- H2O [cytosol] + ATP [cytosol] + L-Lysine [extracellular] => ADP [cytosol] + Phosphate [cytosol] + L-Lysine [cytosol] + H+ [cytosol]. ATP phosphohydrolase (polar-amino-acid-importing) (EC 3.6.3.21), no gene assigned.
- H+ [extracellular] + Folate [extracellular] => H+ [cytosol] + Folate [cytosol]. folate transport via proton simport, no gene assigned.
- H2O [cytosol] + ATP [cytosol] + Heme [extracellular] => ADP [cytosol] + Phosphate [cytosol] + Heme [cytosol] + H+ [cytosol]. Heme transport via ABC system, no gene assigned.
- H+ [extracellular] + ocdca [extracellular] => H+ [cytosol] + ocdca [cytosol]. Octadecanoate transport via proton symport, no gene assigned.
- H2O [cytosol] + ATP [cytosol] + meso-2,6-Diaminopimelate [extracellular] => ADP [cytosol] + Phosphate [cytosol] + H+ [cytosol] + meso-2,6-Diaminopimelate [cytosol]. M-diaminopimelic acid ABC transport (EC 7.4.2.-), no gene assigned.
- Cl- [extracellular] => Cl- [cytosol]. chlorideion transport out via diffusion, no gene assigned.
- Sulfate [extracellular] + H+ [extracellular] => Sulfate [cytosol] + H+ [cytosol]. sulfate transport in via proton symport (EC 2.A.53.-.-), no gene assigned.
- H+ [extracellular] + Putrescine [extracellular] => H+ [cytosol] + Putrescine [cytosol]. Transport of putrescine, extracellular, no gene assigned.
- PAN [extracellular] + Na+ [extracellular] => PAN [cytosol] + Na+ [cytosol]. Pantothenate sodium symporter, no gene assigned.
- Mn2+ [extracellular] + H+ [extracellular] => Mn2+ [cytosol] + H+ [cytosol]. manganese transport in via proton symport (EC 2.A.55.-.-), no gene assigned.
- H+ [extracellular] + L-Isoleucine [extracellular] => H+ [cytosol] + L-Isoleucine [cytosol]. Branched chain amino acid:H+ symporter (Isoleucine), no gene assigned.
- H+ [extracellular] + L-Valine [extracellular] => H+ [cytosol] + L-Valine [cytosol]. L-valine transport in via proton symport, no gene assigned.
- Ca2+ [extracellular] + H+ [cytosol] => Ca2+ [cytosol] + H+ [extracellular]. calcium transport in/out via proton antiporter (EC 2.A.19.-.-), no gene assigned.
- H2O [cytosol] + ATP [cytosol] + Spermidine [extracellular] => ADP [cytosol] + Phosphate [cytosol] + H+ [cytosol] + Spermidine [cytosol]. spermidine transport via ABC system (EC 3.6.3.31), no gene assigned.
- L-Tryptophan [extracellular] + H+ [extracellular] => L-Tryptophan [cytosol] + H+ [cytosol]. L-tryptophan transport in via proton symport (EC 2.A.3.1.-), no gene assigned.
- L-Arginine [extracellular] + H+ [extracellular] => L-Arginine [cytosol] + H+ [cytosol]. ARGt2, no gene assigned.
- S-Ribosylhomocysteine [cytosol] => S-Ribosylhomocysteine [extracellular]. S-Adenosyl-L-homocysteine transporter, no gene assigned.
- Nicotinamide ribonucleotide [extracellular] => Nicotinamide ribonucleotide [cytosol]. NMN permease, no gene assigned.
- CoA [extracellular] => CoA [cytosol]. CoA transporter, no gene assigned.
- Menaquinone 7 [extracellular] => Menaquinone 7 [cytosol]. Menaquinone transport, no gene assigned.
- NAD [cytosol] + 2.8 H+ [extracellular] + 2-Demethylmenaquinol 8 [cytosol] => NADH [cytosol] + 3.8 H+ [cytosol] + 2-Demethylmenaquinone 8 [cytosol]. NADH dehydrogenase (demethylmenaquinone-8 & 2.8 protons) (EC 1.6.5.3), no gene assigned.
- H2O [cytosol] + ATP [cytosol] + Cu2+ [extracellular] => ADP [cytosol] + Phosphate [cytosol] + Cu2+ [cytosol] + H+ [cytosol]. Copper transport via ABC system, encoded by 1423761_._3_._peg_._1315 or 1423761_._3_._peg_._1426.
- H2O [cytosol] + ATP [cytosol] + Cu2+ [cytosol] => ADP [cytosol] + Phosphate [cytosol] + Cu2+ [extracellular] + H+ [cytosol]. Copper-transporting ATPase (EC 3.6.3.-, 3.6.3.4, 3.A.3.-.-), encoded by 1423761_._3_._peg_._1315 or 1423761_._3_._peg_._1426.
- H2O [cytosol] + ATP [cytosol] + Mg [extracellular] => ADP [cytosol] + Phosphate [cytosol] + H+ [cytosol] + Mg [cytosol]. Mg2+-importing ATPase (EC 3.6.3.2, 7.2.2.m), no gene assigned.
- Mg [cytosol] <=> Mg [extracellular]. magnesium transport in/out via permease (no H+) (EC 1.A.35.-.-), encoded by 1423761_._3_._peg_._621.

Subsystem: Transport